Cardiolipin Biosynthesis CL(i-12:0/a-17:0/a-15:0/i-14:0) (SMP0050135, PW051043)

Organism: Homo sapiens
Category: Disease

Summary
Cardiolipin (CL) is an important component of the inner mitochondrial membrane where it constitutes about 20% of the total lipid composition. It is essential for the optimal function of numerous enzymes that are involved in mitochondrial energy metabolism. (Wikipedia) Cardiolipin biosynthesis occurs mainly in the mitochondria, but there also exists an alternative synthesis route for CDP-diacylglycerol that takes place in the endoplasmic reticulum. This second route may supplement this pathway. All membrane-localized enzymes are coloured dark green in the image. First, dihydroxyacetone phosphate (or glycerone phosphate) from glycolysis is used by the cytosolic enzyme glycerol-3-phosphate dehydrogenase [NAD(+)] to synthesize sn-glycerol 3-phosphate. Second, the mitochondrial outer membrane enzyme glycerol-3-phosphate acyltransferase esterifies an acyl-group to the sn-1 position of sn-glycerol 3-phosphate to form 1-acyl-sn-glycerol 3-phosphate (lysophosphatidic acid or LPA). Third, the enzyme 1-acyl-sn-glycerol-3-phosphate acyltransferase converts LPA into phosphatidic acid (PA or 1,2-diacyl-sn-glycerol 3-phosphate) by esterifying an acyl-group to the sn-2 position of the glycerol backbone. PA is then transferred to the inner mitochondrial membrane to continue cardiolipin synthesis. Fourth, magnesium-dependent phosphatidate cytidylyltransferase catalyzes the conversion of PA into CDP-diacylglycerol. Fifth, CDP-diacylglycerol--glycerol-3-phosphate 3-phosphatidyltransferase synthesizes phosphatidylglycerophosphate (PGP). Sixth, phosphatidylglycerophosphatase and protein-tyrosine phosphatase dephosphorylates PGP to form phosphatidylglycerol (PG). Last, cardiolipin synthase catalyzes the synthesis of cardiolipin by transferring a phosphatidyl group from a second CDP-diacylglycerol to PG. It requires a divalent metal cation cofactor. Newly synthesized cardiolipins undergo remodeling, a process carried out by the enzyme tafazzin. A mutated tafazzin gene disrupts this post-synthetic remodeling and causes Barth syndrome (BTHS), an X-linked human disease (PMID: 16973164). BTHS patients seem to lack acyl specificity and consequently, many potential cardiolipin species can exist (PMID: 16226238).

Proteins
Phosphatidate cytidylyltransferase 2 (CDS2, O95674); Cardiolipin synthase (CRLS1, Q9UJA2); CDP-diacylglycerol--glycerol-3-phosphate 3-phosphatidyltransferase, mitochondrial (PGS1, Q32NB8); Glycerol-3-phosphate acyltransferase 1, mitochondrial (GPAM, Q9HCL2); Glycerol-3-phosphate dehydrogenase [NAD(+)], cytoplasmic (GPD1, P21695); Phosphatidylglycerophosphatase and protein-tyrosine phosphatase 1 (PTPMT1, Q8WUK0); 1-acyl-sn-glycerol-3-phosphate acyltransferase epsilon (AGPAT5, Q9NUQ2)

Metabolites
Anteisoheptadecanoyl-CoA; CDP-DG(a-15:0/i-14:0); CDP-DG(i-12:0/a-17:0); CL(i-12:0/a-17:0/a-15:0/i-14:0); Coenzyme A; Cytidine monophosphate; Cytidine triphosphate; Dihydroxyacetone phosphate; Glycerol 3-phosphate; Hydrogen Ion; Isododecanoyl-CoA; LPA(i-12:0/0:0); NAD; NADH; PA(i-12:0/a-17:0); PG(i-12:0/a-17:0); PGP(i-12:0/a-17:0); Phosphate; Pyrophosphate; Water

Reactions
1. NADH + Dihydroxyacetone phosphate + Hydrogen Ion => NAD + Glycerol 3-phosphate; catalysed by Glycerol-3-phosphate dehydrogenase [NAD(+)], cytoplasmic (GPD1)
2. Isododecanoyl-CoA + Glycerol 3-phosphate => Coenzyme A + LPA(i-12:0/0:0); catalysed by Glycerol-3-phosphate acyltransferase 1, mitochondrial (GPAM)
3. LPA(i-12:0/0:0) + Anteisoheptadecanoyl-CoA => Coenzyme A + PA(i-12:0/a-17:0); catalysed by 1-acyl-sn-glycerol-3-phosphate acyltransferase epsilon (AGPAT5)
4. Cytidine triphosphate + PA(i-12:0/a-17:0) => CDP-DG(i-12:0/a-17:0) + Pyrophosphate; catalysed by Phosphatidate cytidylyltransferase 2 (CDS2); EC 2.7.7.41
5. CDP-DG(i-12:0/a-17:0) + Glycerol 3-phosphate => Cytidine monophosphate + PGP(i-12:0/a-17:0); catalysed by CDP-diacylglycerol--glycerol-3-phosphate 3-phosphatidyltransferase, mitochondrial (PGS1); EC 2.7.8.5
6. Water + PGP(i-12:0/a-17:0) => Phosphate + PG(i-12:0/a-17:0); catalysed by Phosphatidylglycerophosphatase and protein-tyrosine phosphatase 1 (PTPMT1)
7. CDP-DG(a-15:0/i-14:0) + PG(i-12:0/a-17:0) => Cytidine monophosphate + CL(i-12:0/a-17:0/a-15:0/i-14:0); catalysed by Cardiolipin synthase (CRLS1)

Linked pathways
Glycolysis via Dihydroxyacetone phosphate

References
PMID 16678169, PMID 21173190, PMID 22409430, PMID 18238778, PMID 16460752, PMID 24549054, PMID 7772607, PMID 14702039, PMID 17974005